A KEGG organism pathway
Organism: Listeria monocytogenes SLCC2479 (serotype 3c) (Prokaryotes > Bacteria > Bacilli > Listeria)
Genes are placed on KEGG's reference pathway by orthology. The organism may not use every step.

## Reaction sequence 1
(1) ADP => dADP. dADP + Thioredoxin disulfide + H2O <=> Thioredoxin + ADP (R02017, EC 1.17.4.1). Catalysed by ribonucleoside-diphosphate reductase alpha chain: nrdA (LMOSLCC2479_2220); ribonucleoside-diphosphate reductase beta chain: nrdB (LMOSLCC2479_2219).
(2) dADP <=> dATP. ATP + dADP <=> ADP + dATP (R01137, EC 2.7.4.6). Catalysed by nucleoside-diphosphate kinase: ndk (LMOSLCC2479_1992).
(3) New starting compound: GDP => dGDP. dGDP + Thioredoxin disulfide + H2O <=> GDP + Thioredoxin (R02019, EC 1.17.4.1). Catalysed by ribonucleoside-diphosphate reductase alpha chain: nrdA; ribonucleoside-diphosphate reductase beta chain: nrdB.
(4) dGDP <=> dGTP. ATP + dGDP <=> ADP + dGTP (R01857, EC 2.7.4.6). Catalysed by nucleoside-diphosphate kinase: ndk.
(5) New starting compound: CDP => dCDP. dCDP + Thioredoxin disulfide + H2O <=> Thioredoxin + CDP (R02024, EC 1.17.4.1). Catalysed by ribonucleoside-diphosphate reductase alpha chain: nrdA; ribonucleoside-diphosphate reductase beta chain: nrdB.
(6) dCDP <=> dCTP. ATP + dCDP <=> ADP + dCTP (R02326, EC 2.7.4.6). Catalysed by nucleoside-diphosphate kinase: ndk.
(7) New starting compound: UDP <=> dUDP. dUDP + Thioredoxin disulfide + H2O <=> Thioredoxin + UDP (R02018, EC 1.17.4.1). Catalysed by ribonucleoside-diphosphate reductase alpha chain: nrdA; ribonucleoside-diphosphate reductase beta chain: nrdB.
(8) dUDP <=> dUTP. ATP + dUDP <=> ADP + dUTP (R02331, EC 2.7.4.6). Catalysed by nucleoside-diphosphate kinase: ndk.

## Reaction sequence 2
(1) UDP <=> dUDP. Reaction R02018 (nrdA, nrdB), as in step 7 of reaction sequence 1.
(2) dUDP <=> dUTP. Reaction R02331 (ndk), as in step 8 of reaction sequence 1.
(3) dUTP => dUMP. dUTP + H2O <=> dUMP + Diphosphate (R02100, EC 3.6.1.23). Catalysed by dUTP diphosphatase: LMOSLCC2479_1755.
(4) dUMP => dTMP. dUMP + 5,10-Methylenetetrahydrofolate <=> Dihydrofolate + dTMP (R02101, EC 2.1.1.45). Catalysed by thymidylate synthase: thyA (LMOSLCC2479_1938).
(5) dTMP => dTDP. ATP + dTMP <=> ADP + dTDP (R02094, EC 2.7.4.9). Catalysed by dTMP kinase: tmk (LMOSLCC2479_2770).
(6) dTDP <=> dTTP. ATP + dTDP <=> ADP + dTTP (R02093, EC 2.7.4.6). Catalysed by nucleoside-diphosphate kinase: ndk.

## Reaction sequence 3
(1) IMP => Xanthosine 5'-phosphate. IMP + NAD+ + H2O <=> Xanthosine 5'-phosphate + NADH + H+ (R01130, EC 1.1.1.205). Catalysed by IMP dehydrogenase: LMOSLCC2479_0131, guaB (LMOSLCC2479_2836).
(2) Xanthosine 5'-phosphate => GMP. ATP + Xanthosine 5'-phosphate + Ammonia <=> AMP + Diphosphate + GMP (R01230, EC 6.3.5.2). Catalysed by GMP synthase (glutamine-hydrolysing): guaA (LMOSLCC2479_1110). Alternatively: ATP + Xanthosine 5'-phosphate + L-Glutamine + H2O <=> AMP + Diphosphate + GMP + L-Glutamate (R01231, EC 6.3.5.2). Catalysed by GMP synthase (glutamine-hydrolysing): guaA.
(3) GMP <=> GDP. ATP + GMP <=> ADP + GDP (R00332, EC 2.7.4.8). Catalysed by guanylate kinase: gmk (LMOSLCC2479_1891).
(4) GDP <=> GTP. ATP + GDP <=> ADP + GTP (R00330, EC 2.7.4.6). Catalysed by nucleoside-diphosphate kinase: ndk.

## Reaction sequence 4
(1) UMP <=> UDP. ATP + UMP <=> ADP + UDP (R00158, EC 2.7.4.22). Catalysed by uridylate kinase: pyrH (LMOSLCC2479_1373).
(2) UDP <=> UTP. ATP + UDP <=> ADP + UTP (R00156, EC 2.7.4.6). Catalysed by nucleoside-diphosphate kinase: ndk.
(3) UTP => CTP. ATP + UTP + Ammonia <=> ADP + Orthophosphate + CTP (R00571, EC 6.3.4.2). Catalysed by CTP synthase: pyrG (LMOSLCC2479_2622). Alternatively: ATP + UTP + L-Glutamine + H2O <=> ADP + Orthophosphate + CTP + L-Glutamate (R00573, EC 6.3.4.2). Catalysed by CTP synthase: pyrG.
(4) CTP <=> CDP. ATP + CDP <=> ADP + CTP (R00570, EC 2.7.4.6). Catalysed by nucleoside-diphosphate kinase: ndk.

## Reaction sequence 5
(1) IMP => N6-(1,2-Dicarboxyethyl)-AMP. GTP + IMP + L-Aspartate <=> GDP + Orthophosphate + N6-(1,2-Dicarboxyethyl)-AMP (R01135, EC 6.3.4.4). Catalysed by adenylosuccinate synthase: purA (LMOSLCC2479_0056).
(2) N6-(1,2-Dicarboxyethyl)-AMP => AMP. N6-(1,2-Dicarboxyethyl)-AMP <=> Fumarate + AMP (R01083, EC 4.3.2.2). Catalysed by adenylosuccinate lyase: purB (LMOSLCC2479_1837).
(3) AMP <=> ADP. ATP + AMP <=> 2 ADP (R00127, EC 2.7.4.3). Catalysed by adenylate kinase: adk (LMOSLCC2479_2677).
(4) ADP <=> ATP. ATP + NDP <=> ADP + Nucleoside triphosphate (R00331, EC 2.7.4.6). Catalysed by nucleoside-diphosphate kinase: ndk.

## Reaction sequence 6 (genes listed for only part of it)
(1) GMP => Guanosine. GMP + H2O <=> Guanosine + Orthophosphate (R01227, EC 3.1.3.5). Catalysed by 5'-nucleotidase: LMOSLCC2479_0129.
(2) Guanosine <=> Guanine. Guanosine + Orthophosphate <=> Guanine + alpha-D-Ribose 1-phosphate (R02147, EC 2.4.2.1). Catalysed by purine-nucleoside phosphorylase: punA (LMOSLCC2479_2016); purine-nucleoside phosphorylase: deoD (LMOSLCC2479_1920).
(3) Guanine => Xanthine. Reaction R01676. No gene is listed for this step.
(4) Xanthine => Urate. Reaction R02103 or R02107. No gene is listed for this step.

## Further reactions
- IMP => Inosine. IMP + H2O <=> Inosine + Orthophosphate (R01126, EC 3.1.3.5). Catalysed by 5'-nucleotidase: LMOSLCC2479_0129.
- AMP => Adenosine. AMP + H2O <=> Adenosine + Orthophosphate (R00183, EC 3.1.3.5). Catalysed by 5'-nucleotidase: LMOSLCC2479_0129.
- Inosine <=> Hypoxanthine. Inosine + Orthophosphate <=> Hypoxanthine + alpha-D-Ribose 1-phosphate (R01863, EC 2.4.2.1). Catalysed by purine-nucleoside phosphorylase: punA; purine-nucleoside phosphorylase: deoD.
- Adenine <=> AMP. AMP + Diphosphate <=> Adenine + 5-Phospho-alpha-D-ribose 1-diphosphate (R00190, EC 2.4.2.7). Catalysed by adenine phosphoribosyltransferase: apt (LMOSLCC2479_1585).
- Adenine => Hypoxanthine. Adenine + H2O <=> Hypoxanthine + Ammonia (R01244, EC 3.5.4.2). Catalysed by adenine deaminase: adeC (LMOSLCC2479_1806).
- Hypoxanthine => IMP. IMP + Diphosphate <=> Hypoxanthine + 5-Phospho-alpha-D-ribose 1-diphosphate (R01132, EC 2.4.2.8). Catalysed by bifunctional protein TilS/HprT: LMOSLCC2479_0219.
- dGTP => Deoxyguanosine. dGTP + H2O <=> Deoxyguanosine + Triphosphate (R01856, EC 3.1.5.1). Catalysed by dGTPase: dgt (LMOSLCC2479_2723).
- dGMP => Deoxyguanosine. dGMP + H2O <=> Deoxyguanosine + Orthophosphate (R01968, EC 3.1.3.5). Catalysed by 5'-nucleotidase: LMOSLCC2479_0129.
- Deoxyguanosine <=> Guanine. Deoxyguanosine + Orthophosphate <=> Guanine + 2-Deoxy-D-ribose 1-phosphate (R01969, EC 2.4.2.1). Catalysed by purine-nucleoside phosphorylase: punA; purine-nucleoside phosphorylase: deoD.
- Guanine => GMP. GMP + Diphosphate <=> Guanine + 5-Phospho-alpha-D-ribose 1-diphosphate (R01229, EC 2.4.2.22, 2.4.2.8). Catalysed by xanthine phosphoribosyltransferase: xpt (LMOSLCC2479_1948); bifunctional protein TilS/HprT: LMOSLCC2479_0219.
- dGMP <=> dGDP. ATP + dGMP <=> ADP + dGDP (R02090, EC 2.7.4.8). Catalysed by guanylate kinase: gmk.
- Uracil => UMP. UMP + Diphosphate <=> Uracil + 5-Phospho-alpha-D-ribose 1-diphosphate (R00966, EC 2.4.2.9). Catalysed by uracil phosphoribosyltransferase: upp (LMOSLCC2479_2601); pyrimidine operon attenuation protein / uracil phosphoribosyltransferase: pyrR (LMOSLCC2479_1904).
- UMP => Uridine. UMP + H2O <=> Uridine + Orthophosphate (R00963, EC 3.1.3.5). Catalysed by 5'-nucleotidase: LMOSLCC2479_0129.
- Uridine => UMP. ATP + Uridine <=> ADP + UMP (R00964, EC 2.7.1.48). Catalysed by uridine kinase: udk (LMOSLCC2479_1558).
- Uridine => UMP. GTP + Uridine <=> GDP + UMP (R00968, EC 2.7.1.48). Catalysed by uridine kinase: udk.
- Uridine <=> Uracil. Uridine + Orthophosphate <=> Uracil + alpha-D-Ribose 1-phosphate (R01876, EC 2.4.2.2). Catalysed by pyrimidine-nucleoside phosphorylase: pyn (LMOSLCC2479_2056).
- CMP => Cytidine. CMP + H2O <=> Cytidine + Orthophosphate (R00511, EC 3.1.3.5). Catalysed by 5'-nucleotidase: LMOSLCC2479_0129.
- Cytidine => CMP. ATP + Cytidine <=> ADP + CMP (R00513, EC 2.7.1.48). Catalysed by uridine kinase: udk.
- CMP <=> CDP. ATP + CMP <=> ADP + CDP (R00512, EC 2.7.4.25). Catalysed by CMP/dCMP kinase: cmk (LMOSLCC2479_2003).
- Cytidine => CMP. GTP + Cytidine <=> GDP + CMP (R00517, EC 2.7.1.48). Catalysed by uridine kinase: udk.
- Cytidine => Uridine. Cytidine + H2O <=> Uridine + Ammonia (R01878, EC 3.5.4.5). Catalysed by cytidine deaminase: cdd (LMOSLCC2479_1524).
- Cytidine <=> Cytosine. Cytidine + Orthophosphate <=> Cytosine + alpha-D-Ribose 1-phosphate (R02296, EC 2.4.2.2). Catalysed by pyrimidine-nucleoside phosphorylase: pyn.
- dCMP => dUMP. dCMP + H2O <=> dUMP + Ammonia (R01663, EC 3.5.4.12). Catalysed by dCMP deaminase: comEB (LMOSLCC2479_1544).
- dUMP => dUDP. ATP + dUMP <=> ADP + dUDP (R02098, EC 2.7.4.9). Catalysed by dTMP kinase: tmk.
- dUMP => Deoxyuridine. dUMP + H2O <=> Deoxyuridine + Orthophosphate (R02102, EC 3.1.3.5). Catalysed by 5'-nucleotidase: LMOSLCC2479_0129.
- Deoxyuridine => dUMP. ATP + Deoxyuridine <=> ADP + dUMP (R02099, EC 2.7.1.21). Catalysed by thymidine kinase: tdk (LMOSLCC2479_2607).
- dCMP => Deoxycytidine. dCMP + H2O <=> Deoxycytidine + Orthophosphate (R01664, EC 3.1.3.5). Catalysed by 5'-nucleotidase: LMOSLCC2479_0129.
- dCMP <=> dCDP. ATP + dCMP <=> ADP + dCDP (R01665, EC 2.7.4.25). Catalysed by CMP/dCMP kinase: cmk.
- Deoxycytidine => Deoxyuridine. Deoxycytidine + H2O <=> Deoxyuridine + Ammonia (R02485, EC 3.5.4.5). Catalysed by cytidine deaminase: cdd.
- dTMP => Thymidine. dTMP + H2O <=> Thymidine + Orthophosphate (R01569, EC 3.1.3.5). Catalysed by 5'-nucleotidase: LMOSLCC2479_0129.
- Thymidine => dTMP. ATP + Thymidine <=> ADP + dTMP (R01567, EC 2.7.1.21). Catalysed by thymidine kinase: tdk.
- Thymidine <=> Thymine. Thymidine + Orthophosphate <=> Thymine + 2-Deoxy-D-ribose 1-phosphate (R01570, EC 2.4.2.2). Catalysed by pyrimidine-nucleoside phosphorylase: pyn.
- Adenosine <=> Adenine. Adenosine + Orthophosphate <=> Adenine + alpha-D-Ribose 1-phosphate (R01561, EC 2.4.2.1). Catalysed by purine-nucleoside phosphorylase: punA; purine-nucleoside phosphorylase: deoD.
- Xanthine => Xanthosine 5'-phosphate. Xanthosine 5'-phosphate + Diphosphate <=> Xanthine + 5-Phospho-alpha-D-ribose 1-diphosphate (R02142, EC 2.4.2.22, 2.4.2.8). Catalysed by xanthine phosphoribosyltransferase: xpt; bifunctional protein TilS/HprT: LMOSLCC2479_0219.
- Xanthosine 5'-phosphate => Xanthosine. Xanthosine 5'-phosphate + H2O <=> Xanthosine + Orthophosphate (R02719, EC 3.1.3.5). Catalysed by 5'-nucleotidase: LMOSLCC2479_0129.
- Xanthosine <=> Xanthine. Xanthosine + Orthophosphate <=> Xanthine + alpha-D-Ribose 1-phosphate (R02297, EC 2.4.2.1). Catalysed by purine-nucleoside phosphorylase: punA; purine-nucleoside phosphorylase: deoD.
- ATP => dATP. ATP + Formate <=> dATP + CO2 + H2O (R11634, EC 1.1.98.6). Catalysed by ribonucleoside-triphosphate reductase (formate): nrdD (LMOSLCC2479_0279).
- GTP => dGTP. GTP + Formate <=> dGTP + CO2 + H2O (R11633, EC 1.1.98.6). Catalysed by ribonucleoside-triphosphate reductase (formate): nrdD.
- UTP => dUTP. UTP + Formate <=> dUTP + CO2 + H2O (R11635, EC 1.1.98.6). Catalysed by ribonucleoside-triphosphate reductase (formate): nrdD.
- CTP => dCTP. CTP + Formate <=> dCTP + CO2 + H2O (R11636, EC 1.1.98.6). Catalysed by ribonucleoside-triphosphate reductase (formate): nrdD.
- XTP => Xanthosine 5'-phosphate. XTP + H2O <=> Xanthosine 5'-phosphate + Diphosphate (R02720, EC 3.6.1.66). Catalysed by XTP/dITP diphosphohydrolase: LMOSLCC2479_1236.
- dIDP <=> dITP. ATP + dIDP <=> ADP + dITP (R03530, EC 2.7.4.6). Catalysed by nucleoside-diphosphate kinase: ndk.
- dITP => 2'-Deoxyinosine 5'-phosphate. dITP + H2O <=> 2'-Deoxyinosine 5'-phosphate + Diphosphate (R03531, EC 3.6.1.66). Catalysed by XTP/dITP diphosphohydrolase: LMOSLCC2479_1236.
- 2'-Deoxyinosine 5'-phosphate => Deoxyinosine. 2'-Deoxyinosine 5'-phosphate + H2O <=> Deoxyinosine + Orthophosphate (R12958, EC 3.1.3.5). Catalysed by 5'-nucleotidase: LMOSLCC2479_0129.
- Deoxyinosine <=> Hypoxanthine. Deoxyinosine + Orthophosphate <=> Hypoxanthine + 2-Deoxy-D-ribose 1-phosphate (R02748, EC 2.4.2.1). Catalysed by purine-nucleoside phosphorylase: punA; purine-nucleoside phosphorylase: deoD.
- IDP <=> ITP. ATP + IDP <=> ADP + ITP (R00722, EC 2.7.4.6). Catalysed by nucleoside-diphosphate kinase: ndk.
- dAMP <=> dADP. ATP + dAMP <=> ADP + dADP (R01547, EC 2.7.4.3). Catalysed by adenylate kinase: adk.
- dAMP => Deoxyadenosine. dAMP + H2O <=> Deoxyadenosine + Orthophosphate (R02088, EC 3.1.3.5). Catalysed by 5'-nucleotidase: LMOSLCC2479_0129.
- Deoxyadenosine <=> Adenine. Deoxyadenosine + Orthophosphate <=> Adenine + 2-Deoxy-D-ribose 1-phosphate (R02557, EC 2.4.2.1). Catalysed by purine-nucleoside phosphorylase: punA; purine-nucleoside phosphorylase: deoD.

Name of this pathway: Nucleotide metabolism - Listeria monocytogenes SLCC2479 (serotype 3c)
KEGG pathway lmoy01232
Class: Pathway map

## Modules complete in this genome
- Adenine ribonucleotide biosynthesis, IMP => ADP,ATP (M00049)
- Guanine ribonucleotide biosynthesis, IMP => GDP,GTP (M00050)
- Pyrimidine ribonucleotide biosynthesis, UMP => UDP/UTP,CDP/CTP (M00052)
- Deoxyribonucleotide biosynthesis, ADP/GDP/CDP/UDP => dATP/dGTP/dCTP/dUTP (M00053)
- Pyrimidine deoxyribonucleotide biosynthesis, UDP => dTTP (M00938)
